AGORA2 Escherichia coli KTE76: NAD metabolism
Organism: Escherichia coli KTE76
22 reactions and 29 genes.

1. L-aspartate oxidase (ASPO1), EC 1.4.3.16
   L-aspartate + Water + O2 -> Hydrogen peroxide + Ammonium + Oxaloacetate  (cytosol)
   Genes: WP_001551512.1 or A1UO_RS11545

2. L-aspartate oxidase (ASPO5), EC 1.4.3.16
   L-aspartate + Fumarate -> proton + Iminoaspartate + Succinate  (cytosol)

3. quinolinate synthase (QULNS), EC 4.1.99.-
   Dihydroxyacetone phosphate + Iminoaspartate -> 2 Water + hydrogenphosphate + quinolinate(2-)  (cytosol)
   Genes: 1182683.3.718.peg

4. Nicotinate-Nucleotide Diphosphorylase (Carboxylating) (NNDPR), EC 2.4.2.19
   2 proton + 5-Phospho-alpha-D-ribose 1-diphosphate + quinolinate(2-) -> Carbon dioxide + Nicotinate D-ribonucleotide + Diphosphate  (cytosol)
   Genes: 1182683.3.5152.peg

5. Nicotinate-Nucleotide Adenylyltransferase (NNATr), EC 2.7.7.1, 2.7.7.18
   ATP + proton + Nicotinate D-ribonucleotide -> Deamino-NAD+ + Diphosphate  (cytosol)
   Genes: 1182683.3.621_4.peg

6. NAD synthase (nh3) (NADS1), EC 6.3.1.5, 6.3.5.1
   ATP + Deamino-NAD+ + Ammonium -> AMP + proton + Nicotinamide adenine dinucleotide + Diphosphate  (cytosol)
   Genes: 1182683.3.1870.peg

7. NAD Synthase (Glutamine-Hydrolysing) (NADS2), EC 6.3.5.1
   ATP + Deamino-NAD+ + L-glutamine + Water -> AMP + L-glutamate + proton + Nicotinamide adenine dinucleotide + Diphosphate  (cytosol)
   Genes: WP_001551475.1

8. Deamino-NAD+ Nucleotidohydrolase (r0584), EC 3.6.1.9
   Deamino-NAD+ + Water <-> AMP + 2 proton + Nicotinate D-ribonucleotide  (cytosol)
   Genes: WP_001315120.1

9. Nicotinate-nucleotide dimethylbenzimidazole phosphoribosyltransferase (NNDMBRT), EC 2.4.2.21
   5,6-Dimethylbenzimidazole + Nicotinate D-ribonucleotide -> N1-(5-Phospho-alpha-D-ribosyl)-5,6-dimethylbenzimidazole + proton + Nicotinate  (cytosol)
   Genes: A1UO_RS14505 or WP_001193830.1

10. NAPRTase (NAPRT), EC 2.4.2.11
   proton + Nicotinate + 5-Phospho-alpha-D-ribose 1-diphosphate -> Nicotinate D-ribonucleotide + Diphosphate  (cytosol)
   Genes: WP_001305916.1 or A1UO_RS19955

11. Nicotinate D-Ribonucleotide Phosphohydrolase (NT5C), EC 3.1.3.-, 3.1.3.5
   Water + Nicotinate D-ribonucleotide -> Nicotinate D-ribonucleoside + hydrogenphosphate  (cytosol)
   Genes: A1UO_RS22335

12. nucleotide phosphatase (NP1_r), EC 2.4.2.1
   proton + Nicotinate + alpha-D-Ribose 1-phosphate <-> Nicotinate D-ribonucleoside + hydrogenphosphate  (cytosol)
   Genes: A1UO_RS01115 or (WP_001551432.1 or WP_000224877.1)

13. L-aspartate oxidase (ASPO6), EC 1.4.3.16
   L-aspartate + O2 -> Hydrogen peroxide + proton + Iminoaspartate  (cytosol)
   Genes: 1182683.3.2775.peg

14. NAD diphosphatase (NADDP), EC 3.6.1.22, 3.6.1.9
   Water + Nicotinamide adenine dinucleotide -> AMP + 2 proton + NMN  (cytosol)
   Genes: WP_001315120.1

15. nicotinamide-nucleotide adenylyltransferase (NMNAT), EC 2.7.7.1, 2.7.7.18
   ATP + proton + NMN -> Nicotinamide adenine dinucleotide + Diphosphate  (cytosol)
   Genes: A1UO_RS01085 or WP_001474418.1 or A1UO_RS21650

16. NMN phosphatase (NMNPH), EC 3.1.3.2
   ADP + proton + NMN -> ATP + N-Ribosylnicotinamide  (cytosol)
   Genes: A1UO_RS01085 or A1UO_RS00885

17. Purine-Nucleoside Phosphorylase (PNP), EC 2.4.2.-, 2.4.2.1
   hydrogenphosphate + N-Ribosylnicotinamide <-> proton + Nicotinamide + alpha-D-Ribose 1-phosphate  (cytosol)
   Genes: A1UO_RS01115 or (WP_001551432.1 or WP_000224877.1)

18. nicotinamidase (NNAM), EC 3.5.1.19
   Water + Nicotinamide -> Nicotinate + Ammonium  (cytosol)
   Genes: A1UO_RS15635

19. NAD Kinase (NADK), EC 2.7.1.23
   ATP + Nicotinamide adenine dinucleotide -> ADP + proton + Nicotinamide adenine dinucleotide phosphate  (cytosol)
   Genes: A1UO_RS11340

20. NAD kinase (dTTP) (NADK2), EC 2.7.1.23
   dTTP + Nicotinamide adenine dinucleotide -> dTDP + proton + Nicotinamide adenine dinucleotide phosphate  (cytosol)
   Genes: A1UO_RS11340

21. NADP phosphatase (NADPPPS), EC 3.1.3.-, 3.1.3.1, 3.1.3.2
   Water + Nicotinamide adenine dinucleotide phosphate -> Nicotinamide adenine dinucleotide + hydrogenphosphate  (cytosol)
   Genes: WP_001299673.1

22. NAD(P) transhydrogenase (B-specific) (THD1), EC 1.6.1.1
   Nicotinamide adenine dinucleotide + Nicotinamide adenine dinucleotide phosphate - reduced <-> Nicotinamide adenine dinucleotide - reduced + Nicotinamide adenine dinucleotide phosphate  (cytosol)
   Genes: (WP_001120810.1 or A1UO_RS03915) or A1UO_RS16455 or (WP_001551150.1 or A1UO_RS16460)